NM10 (wtscott31/megasphaera-mjr8396c-gem): Reactions with no subsystem (part 2 of 3)
Organism: an organism or community that the file does not name
445 reactions and 82 genes.

reaction | equation | compartment | EC | gene rule | PMID
rxn05175_c0: spermidine transport via ABC system | H2O [cytosol] + ATP [cytosol] + Spermidine [extracellular space] => H+ [cytosol] + ADP [cytosol] + Phosphate [cytosol] + Spermidine [cytosol] | several | 3.6.3.31 | APHY01000036_1_18 or APHY01000076_1_5 or APHY01000076_1_8 | -
rxn05687_c0: Transport of putrescine, extracellular | Putrescine [extracellular space] + H+ [extracellular space] => H+ [cytosol] + Putrescine [cytosol] | several | - | APHY01000020_1_42 | -
rxn05494_c0: D-alanine transport via proton symport | H+ [extracellular space] + D-Alanine [extracellular space] <=> H+ [cytosol] + D-Alanine [cytosol] | several | 2.A.3.1.- | APHY01000008_1_13 or APHY01000015_1_4 | -
rxn13660_c0: D-Alanine-Sodium symporter | Na+ [extracellular space] + D-Alanine [extracellular space] <=> D-Alanine [cytosol] + Na+ [cytosol] | several | - | APHY01000008_1_13 or APHY01000015_1_4 | -
rxn08927_c0: murein L,D-carboxypeptidase (murein4p4p) (periplasm) | H2O + two linked disacharide tetrapeptide murein units (uncrosslinked, middle of chain) <=> D-Alanine + two linked disacharide tetrapeptide and tripeptide murein units (uncrosslinked, middle of chain) | cytosol | 3.4.17.13 | - | -
rxn05514_c0: calcium transport in/out via proton antiporter | 2 H+ [extracellular space] + Ca2+ [cytosol] <=> 2 H+ [cytosol] + Ca2+ [extracellular space] | several | 2.A.19.-.- | APHY01000011_1_27 | -
rxn05555_c0: iron (II) transport via ABC system | H2O [cytosol] + ATP [cytosol] + Fe2+ [extracellular space] => H+ [cytosol] + ADP [cytosol] + Phosphate [cytosol] + Fe2+ [cytosol] | several | - | APHY01000016_1_40 or APHY01000021_1_9 or APHY01000036_1_18 or APHY01000066_1_43 | -
rxn02056_c0: S-Adenosyl-L-methionine:uroporphyrin-III C-methyltransferase | Fe2+ + Sirohydrochlorin => 2 H+ + Siroheme | cytosol | 4.99.1.4 | - | -
rxn08473_c0: Transport of Fe2+ | H+ [extracellular space] + Fe2+ [extracellular space] <=> H+ [cytosol] + Fe2+ [cytosol] | several | - | - | -
rxn05560_c0: D-fructose transport via PEP:Pyr PTS | Phosphoenolpyruvate [cytosol] + D-Fructose [extracellular space] => Pyruvate [cytosol] + D-fructose-1-phosphate [cytosol] | several | - | APHY01000016_1_25 or APHY01000016_1_27 | -
rxn12188_c0: rxn12188 | H2O + D-fructose-1-phosphate => Phosphate + D-Fructose | cytosol | 3.1.3.68 | - | -
rxn15081_c0: ATP:D-fructose 6-phosphotransferase | ATP + D-Fructose => H+ + ADP + 6-O-phosphonato-beta-D-fructofuranose | cytosol | 2.7.1.1, 2.7.1.2 | - | -
rxn00634_c0: D-Glucitol:NAD+ 2-oxidoreductase | NAD + Sorbitol <=> H+ + NADH + D-Fructose | cytosol | 1.1.1.14 | - | -
rxn09681_c0: D-fructose transport in via proton symport | H+ [extracellular space] + D-Fructose [extracellular space] <=> H+ [cytosol] + D-Fructose [cytosol] | several | - | - | -
rxn05564_c0: Proline-specific permease | H+ [extracellular space] + GABA [extracellular space] <=> H+ [cytosol] + GABA [cytosol] | several | - | APHY01000008_1_13 or APHY01000015_1_4 or APHY01000069_1_3 or APHY01000097_1_8 | -
rxn12377_c0: transport of 4-aminobutyrate [extraorganism-cytosol](secondary symport) | H+ [extracellular space] + GABA [periplasm] <=> H+ [cytosol] + GABA [cytosol] | several | - | APHY01000008_1_13 or APHY01000015_1_4 or APHY01000069_1_3 or APHY01000097_1_8 | -
rxn05569_c0: D-glucosamine transport via PEP:Pyr PTS | Phosphoenolpyruvate [cytosol] + GLUM [extracellular space] => Pyruvate [cytosol] + D-Glucosamine phosphate [cytosol] | several | - | APHY01000025_1_44 | -
rxn05582_c0: glycine transport in/out via proton symport | H+ [extracellular space] + Glycine [extracellular space] <=> H+ [cytosol] + Glycine [cytosol] | several | 2.A.3.1.- | APHY01000008_1_13 or APHY01000012_1_22 or APHY01000015_1_4 or APHY01000027_1_29 or APHY01000038_1_6 or APHY01000097_1_8 | -
rxn08661_c0: glycine transport in via sodium symport (periplasm) | Na+ [extracellular space] + Glycine [extracellular space] <=> Glycine [cytosol] + Na+ [cytosol] | several | - | APHY01000008_1_13 or APHY01000012_1_22 or APHY01000015_1_4 or APHY01000027_1_29 or APHY01000038_1_6 or APHY01000097_1_8 | -
rxn02895_c0: 5-Phospho-D-ribosylamine:glycine ligase (ADP-forming) | ATP + Glycine + 5-Phosphoribosylamine => H+ + ADP + Phosphate + GAR | cytosol | 6.3.4.13 | - | -
rxn03004_c0: 10-Formyltetrahydrofolate:5'-phosphoribosylglycinamide formyltransferase | 10-Formyltetrahydrofolate + GAR <=> H+ + Tetrahydrofolate + N-Formyl-GAR | cytosol | 2.1.2.2 | - | -
rxn23045_c0: glycine oxidase | O2 + Glycine => H+ + H2O2 + Iminoglycine | cytosol | 1.4.3.3, 1.4.3.19 | - | -
rxn05595_c0: potassium irreversible transport via proton symporter | H+ [cytosol] + K+ [extracellular space] <=> H+ [extracellular space] + K+ [cytosol] | several | 2.A.37.-.- | APHY01000007_1_31 or APHY01000007_1_33 or APHY01000011_1_27 or APHY01000012_1_22 | -
rxn05607_c0: maltose transport via PEP:Pyr PTS | Phosphoenolpyruvate [cytosol] + Maltose [extracellular space] => Pyruvate [cytosol] + maltose-6-phosphate [cytosol] | several | - | APHY01000025_1_44 | -
rxn05622_c0: Na(+)-transporting ATPase | H2O [cytosol] + ATP [cytosol] + Na+ [cytosol] => H+ [cytosol] + ADP [cytosol] + Phosphate [cytosol] + Na+ [extracellular space] | several | 3.6.3.7, 7.2.2.1, 7.2.2.3 | APHY01000022_1_133 or APHY01000027_1_32 or APHY01000028_1_17 or APHY01000028_1_19 or APHY01000030_1_10 | -
rxn05634_c0: propionate transp or t in via proton symp or t | H+ [extracellular space] + Propionate [extracellular space] <=> H+ [cytosol] + Propionate [cytosol] | several | 2.A.20.-.- | APHY01000005_1_4 | -
rxn09171_c0: Na+/Propionate symporter (periplasm) | Na+ [extracellular space] + Propionate [extracellular space] <=> Propionate [cytosol] + Na+ [cytosol] | several | - | APHY01000005_1_4 | -
rxn05646_c0: L-rhamnose transport via proton symport | H+ [extracellular space] + L-Rhamnose [extracellular space] <=> H+ [cytosol] + L-Rhamnose [cytosol] | several | - | APHY01000027_1_38 or APHY01000027_1_39 | -
rxn05649_c0: D-serine transport via proton symport | H+ [extracellular space] + D-Serine [extracellular space] <=> H+ [cytosol] + D-Serine [cytosol] | several | 2.A.3.1.- | APHY01000008_1_13 or APHY01000015_1_4 | -
rxn05655_c0: sucrose transport via PEP:Pyr PTS | Phosphoenolpyruvate [cytosol] + Sucrose [extracellular space] => Pyruvate [cytosol] + 6-Phosphosucrose [cytosol] | several | - | APHY01000077_1_51 | -
rxn05663_c0: L-tryptophan transport in via proton symport | H+ [extracellular space] + L-Tryptophan [extracellular space] <=> H+ [cytosol] + L-Tryptophan [cytosol] | several | 2.A.3.1.- | APHY01000008_1_13 or APHY01000015_1_4 | -
rxn05681_c0: 2-dehydro-3-deoxy-D-gluconate transport via proton symport, reversible | H+ [extracellular space] + 2-keto-3-deoxygluconate [extracellular space] <=> H+ [cytosol] + 2-keto-3-deoxygluconate [cytosol] | several | - | APHY01000084_1_7 | -
rxn05683_c0: Butyrate transport via proton symport, reversible | H+ [extracellular space] + Butyrate [extracellular space] <=> H+ [cytosol] + Butyrate [cytosol] | several | - | APHY01000005_1_4 | -
rxn08097_c0: L-alanine transport via ABC system (periplasm) | H2O [cytosol] + ATP [cytosol] + L-Alanine [extracellular space] => H+ [cytosol] + ADP [cytosol] + Phosphate [cytosol] + L-Alanine [cytosol] | several | 3.6.3.22 | APHY01000009_1_46 or APHY01000043_1_43 or APHY01000057_1_11 or APHY01000057_1_7 | -
rxn08188_c0: calcium / sodium antiporter (1:1) | 3 Na+ [extracellular space] + Ca2+ [cytosol] => 3 Na+ [cytosol] + Ca2+ [extracellular space] | several | - | APHY01000011_1_27 | -
rxn08213_c0: choline transport via proton symport (periplasm) | H+ [extracellular space] + Choline [extracellular space] <=> H+ [cytosol] + Choline [cytosol] | several | - | APHY01000012_1_22 | -
rxn12380_c0: transport of choline [extraorganism-cytosol](secondary symport) | H+ [extracellular space] + Choline [periplasm] <=> H+ [cytosol] + Choline [cytosol] | several | - | APHY01000012_1_22 | -
rxn08233_c0: Chloride/proton antiport | H+ [cytosol] + 2 Cl- [extracellular space] <=> H+ [extracellular space] + 2 Cl- [cytosol] | several | - | - | -
rxn08350_c0: D-lactate transport via proton symport (periplasm) | H+ [extracellular space] + D-Lactate [extracellular space] <=> H+ [cytosol] + D-Lactate [cytosol] | several | - | APHY01000051_1_14 or APHY01000077_1_8 | -
rxn12366_c0: transport of d-lactate [extraorganism-cytosol](secondary symport) | H+ [extracellular space] + D-Lactate [periplasm] <=> H+ [cytosol] + D-Lactate [cytosol] | several | - | APHY01000051_1_14 or APHY01000077_1_8 | -
rxn08535_c0: Fructose transport via PEP:Pyr PTS (f6p generating) (periplasm) | Phosphoenolpyruvate [cytosol] + D-Fructose [extracellular space] => Pyruvate [cytosol] + D-fructose-6-phosphate [cytosol] | several | - | APHY01000016_1_25 or APHY01000016_1_27 | -
rxn08715_c0: Mercury (Hg+2) ABC transporter (periplasm) | H2O [cytosol] + ATP [cytosol] + Hg2+ [cytosol] => H+ [cytosol] + ADP [cytosol] + Phosphate [cytosol] + Hg2+ [extracellular space] | several | - | APHY01000015_1_42 or APHY01000016_1_40 or APHY01000099_1_9 | -
rxn08742_c0: L-idonate transport via proton symport, reversible (periplasm) | H+ [extracellular space] + L-Idonate [extracellular space] <=> H+ [cytosol] + L-Idonate [cytosol] | several | 3.6.3.- | APHY01000016_1_62 or APHY01000043_1_32 | -
rxn09673_c0: maltose transport in via proton symport | Maltose [extracellular space] + H+ [extracellular space] <=> H+ [cytosol] + Maltose [cytosol] | several | - | APHY01000076_1_5 | -
rxn09696_c0: S-adenosylmethionine permease SAM3 | H+ [extracellular space] + S-Adenosyl-L-methionine [extracellular space] <=> H+ [cytosol] + S-Adenosyl-L-methionine [cytosol] | several | - | APHY01000097_1_8 | -
rxn04704_c0: coproporphyrinogen-III:S-adenosyl-L-methionine oxidoreductase(decarboxylating) | 2 S-Adenosyl-L-methionine + CoproporphyrinogenIII => 2 CO2 + 2 L-Methionine + 2 5'-Deoxyadenosine + ProtoporphyrinogenIX | cytosol | 1.3.98.3 | - | -
rxn05615_c0: L-methionine transport out via proton antiport | L-Methionine [cytosol] + H+ [extracellular space] => H+ [cytosol] + L-Methionine [extracellular space] | several | - | APHY01000097_1_8 | -
rxn05219_c0: nonpolar-amino-acid-transporting ATPase | H2O [cytosol] + ATP [cytosol] + L-Methionine [extracellular space] => H+ [cytosol] + ADP [cytosol] + Phosphate [cytosol] + L-Methionine [cytosol] | several | 3.6.3.22 | APHY01000043_1_25 or APHY01000047_1_9 or APHY01000077_1_30 or APHY01000077_1_38 | -
rxn09672_c0: L-methionine reversible transport via proton symport | H+ [extracellular space] + L-Methionine [extracellular space] <=> H+ [cytosol] + L-Methionine [cytosol] | several | - | APHY01000097_1_8 | -
rxn14382_c0: L-methionine:2-oxo-acid aminotransferase | L-Methionine + 2-Oxo acid <=> H+ + 4-methylthio 2-oxobutyrate + L-Amino acid | cytosol | 2.6.1.88 | - | -
rxn39250_c0: 5-deoxyadenosine phosphorylase | Phosphate + 5'-Deoxyadenosine => Adenine + 5-Deoxyribose-1-phosphate | cytosol | 2.4.2.28 | - | -
rxn01021_c0: Methylthioadenosine methylthioribohydrolase | H2O + 5-Methylthioadenosine <=> Adenine + 5-Methylthio-D-ribose | cytosol | 3.2.2.9 | - | -
rxn05481_c0: 5-Methylthio-D-ribose transport in/out via proton symport | H+ [extracellular space] + 5-Methylthio-D-ribose [extracellular space] <=> H+ [cytosol] + 5-Methylthio-D-ribose [cytosol] | several | - | - | -
rxn04046_c0: Cobalt-precorrin-2 C(20)-methyltransferase | S-Adenosyl-L-methionine + Cobalt-precorrin 2 => H+ + S-Adenosyl-homocysteine + Cobalt-precorrin 3 | cytosol | 2.1.1.151 | - | -
rxn10344_c0: Lead (Pb+2) ABC transporter | H2O [cytosol] + ATP [cytosol] + Pb [cytosol] => H+ [cytosol] + ADP [cytosol] + Phosphate [cytosol] + Pb [extracellular space] | several | - | APHY01000015_1_42 or APHY01000016_1_40 or APHY01000099_1_9 | -
rxn10820_c0: potassium sodium antiporter | Na+ [extracellular space] + K+ [cytosol] <=> Na+ [cytosol] + K+ [extracellular space] | several | - | APHY01000007_1_31 or APHY01000007_1_33 or APHY01000011_1_27 or APHY01000012_1_22 | -
rxn10822_c0: L-arabinose transport via ABC system | H2O [cytosol] + ATP [cytosol] + D-Arabinose [extracellular space] => H+ [cytosol] + ADP [cytosol] + Phosphate [cytosol] + D-Arabinose [cytosol] | several | - | APHY01000036_1_18 | -
rxn12574_c0: D-Arabinose transport via proton symport | H+ [extracellular space] + D-Arabinose [extracellular space] <=> H+ [cytosol] + D-Arabinose [cytosol] | several | - | APHY01000008_1_11 | -
rxn10883_c0: ATP phosphohydrolase (polar-amino-acid-importing) | H2O [cytosol] + ATP [cytosol] + L-Serine [extracellular space] => H+ [cytosol] + ADP [cytosol] + Phosphate [cytosol] + L-Serine [cytosol] | several | 3.6.3.21 | APHY01000009_1_46 or APHY01000043_1_43 or APHY01000057_1_11 or APHY01000057_1_7 | -
rxn11140_c0: rxn11140 | H2O [cytosol] + ATP [cytosol] + Maltodextrin [extracellular space] => H+ [cytosol] + ADP [cytosol] + Phosphate [cytosol] + Maltodextrin [cytosol] | several | - | APHY01000036_1_18 or APHY01000076_1_5 | -
rxn12365_c0: transport of lactate [extraorganism-cytosol](secondary symport) | H+ [extracellular space] + L-Lactate [periplasm] <=> H+ [cytosol] + L-Lactate [cytosol] | several | - | APHY01000051_1_14 or APHY01000077_1_8 | -
rxn05602_c0: L-lactate reversible transport via proton symport | H+ [extracellular space] + L-Lactate [extracellular space] <=> H+ [cytosol] + L-Lactate [cytosol] | several | - | APHY01000051_1_14 or APHY01000077_1_8 | -
rxn10818_c0: L-lactate transport out via proton antiport | L-Lactate [cytosol] + H+ [extracellular space] => H+ [cytosol] + L-Lactate [extracellular space] | several | - | APHY01000051_1_14 or APHY01000077_1_8 | -
rxn12431_c0: transport of no3- [extraorganism-cytosol](secondary symport) | H+ [extracellular space] + Nitrate [periplasm] <=> H+ [cytosol] + Nitrate [cytosol] | several | - | APHY01000003_1_36 | -
rxn05627_c0: nitrate transport in via proton symport | H+ [extracellular space] + Nitrate [extracellular space] <=> H+ [cytosol] + Nitrate [cytosol] | several | - | APHY01000003_1_36 | -
rxn10977_c0: NO3t3 | H+ [extracellular space] + Nitrate [cytosol] => H+ [cytosol] + Nitrate [extracellular space] | several | - | APHY01000003_1_36 | -
rxn12435_c0: transport of benzoate [periplasm-cytosol](secondary symport) irreversible | H+ [extracellular space] + Benzoate [extracellular space] <=> H+ [cytosol] + Benzoate [cytosol] | several | - | APHY01000124_1_1 | -
rxn12459_c0: transport of l-tyrosine [extraorganism-cytosol](secondary symport) | H+ [extracellular space] + L-Tyrosine [periplasm] <=> H+ [cytosol] + L-Tyrosine [cytosol] | several | - | APHY01000008_1_13 or APHY01000015_1_4 | -
rxn05301_c0: TYRt6 | H+ [extracellular space] + L-Tyrosine [extracellular space] <=> H+ [cytosol] + L-Tyrosine [cytosol] | several | 2.A.3.1.- | APHY01000008_1_13 or APHY01000015_1_4 | -
rxn13411_c0: L-tyrosine transport in via proton antiport (vacuolar) | L-Tyrosine [cytosol] + H+ [extracellular space] => H+ [cytosol] + L-Tyrosine [extracellular space] | several | - | APHY01000008_1_13 or APHY01000015_1_4 | -
rxn12562_c0: Itaconate transport via proton symport | 2 H+ [extracellular space] + Itaconate [extracellular space] <=> 2 H+ [cytosol] + Itaconate [cytosol] | several | - | APHY01000124_1_1 | -
rxn12597_c0: Agmatine transport via proton antiport | Agmatine [cytosol] + 2 H+ [extracellular space] => 2 H+ [cytosol] + Agmatine [extracellular space] | several | - | APHY01000020_1_42 | -
rxn12615_c0: Oxalate transport via proton symport | 2 H+ [extracellular space] + Oxalate [extracellular space] <=> 2 H+ [cytosol] + Oxalate [cytosol] | several | - | APHY01000016_1_22 | -
rxn27362_c0: oxalate formate antiporter | Formate [cytosol] + H+ [extracellular space] + Oxalate [extracellular space] <=> H+ [cytosol] + Oxalate [cytosol] + Formate [extracellular space] | several | - | APHY01000016_1_22 | -
rxn05559_c0: formate transport in via proton symport | H+ [extracellular space] + Formate [extracellular space] <=> H+ [cytosol] + Formate [cytosol] | several | - | APHY01000016_1_22 | -
rxn10860_c0: formate transport out via proton antiport | Formate [cytosol] + H+ [extracellular space] => H+ [cytosol] + Formate [extracellular space] | several | - | APHY01000016_1_22 | -
rxn04784_c0: 5-formaminoimidazole-4-carboxamide-1-beta-D-ribofuranosyl 5'-monophosphate synthetase | ATP + Formate + AICAR => ADP + Phosphate + FAICAR | cytosol | 6.3.4.-, 6.3.4.23 | - | -
rxn00832_c0: IMP 1,2-hydrolase (decyclizing) | H2O + IMP <=> FAICAR | cytosol | 2.1.2.3, 3.5.4.10 | - | -
rxn13753_c0: NADH-Ubiquinone Oxidoreductase (Na+ translocating) | H+ [cytosol] + NADH [cytosol] + 2 Na+ [cytosol] + Ubiquinone-8 [cytosol] => NAD [cytosol] + 2 Na+ [extracellular space] + Ubiquinol-8 [cytosol] | several | - | APHY01000007_1_31 or APHY01000011_1_27 or APHY01000012_1_22 or APHY01000016_1_32 or APHY01000019_1_25 or APHY01000025_1_18 or APHY01000025_1_8 or APHY01000027_1_29 or APHY01000035_1_42 or APHY01000035_1_72 or APHY01000038_1_6 or APHY01000067_1_10 or APHY01000069_1_3 or APHY01000078_1_2 | -
rxn13794_c0: 4-Aminobutyrate transport via ABC system | H2O [cytosol] + ATP [cytosol] + GABA [extracellular space] => H+ [cytosol] + ADP [cytosol] + Phosphate [cytosol] + GABA [cytosol] | several | - | APHY01000036_1_18 | -
rxn13849_c0: D-mannose transport via ABC system | H2O [cytosol] + ATP [cytosol] + D-Mannose [extracellular space] => H+ [cytosol] + ADP [cytosol] + Phosphate [cytosol] + D-Mannose [cytosol] | several | - | APHY01000027_1_36 or APHY01000027_1_37 | -
rxn13853_c0: D-mannitol transport via ABC system | H2O [cytosol] + ATP [cytosol] + D-Mannitol [extracellular space] => H+ [cytosol] + ADP [cytosol] + Phosphate [cytosol] + D-Mannitol [cytosol] | several | - | APHY01000076_1_5 | -
rxn43262_c0: Deoxycholate transporter | H+ [cytosol] + Deoxycholate [cytosol] <=> H+ [extracellular space] + Deoxycholate [extracellular space] | several | - | APHY01000003_1_34 or APHY01000035_1_100 | -
rxn90019_c0: folate ABC transporter | H2O [cytosol] + ATP [cytosol] + Folate [extracellular space] => H+ [cytosol] + ADP [cytosol] + Phosphate [cytosol] + Folate [cytosol] | several | - | APHY01000066_1_11 or APHY01000066_1_12 | -
rxn90101_c0: putative sulfoquinovose transporter | H+ [extracellular space] + 6-deoxy-6-sulfo-D-glucopyranose [extracellular space] <=> H+ [cytosol] + 6-deoxy-6-sulfo-D-glucopyranose [cytosol] | several | - | APHY01000088_1_8 | -
rxn90102_c0: DHPS transporter | H+ [extracellular space] + (S)-2,3-Dihydroxypropane-1-sulfonate-e0 [extracellular space] <=> H+ [cytosol] + (S)-2,3-Dihydroxypropane-1-sulfonate-c0 [cytosol] | several | - | APHY01000088_1_8 | -
rxn05319_c0: H2Ot5 | H2O [extracellular space] <=> H2O [cytosol] | several | - | - | -
rxn05467_c0: CO2 transporter via diffusion | CO2 [extracellular space] <=> CO2 [cytosol] | several | - | - | -
rxn05468_c0: O2 transport via diffusion | O2 [extracellular space] <=> O2 [cytosol] | several | - | - | -
rxn05667_c0: Urea transport via facilitate diffusion | Urea [extracellular space] <=> Urea [cytosol] | several | - | - | -
rxn07919_c0: (R)-Propane-1,2-diol transport via diffusion (extracellular to periplasm) | (R)-1,2-Propanediol [cytosol] <=> (R)-1,2-Propanediol [extracellular space] | several | - | - | -
rxn07921_c0: (S)-Propane-1,2-diol transport via diffusion (extracellular to periplasm) | 1,2-Propanediol [cytosol] <=> 1,2-Propanediol [extracellular space] | several | - | - | -
rxn08276_c0: Cyanide transport via diffusion (extracellular to periplasm) | HCN [cytosol] <=> HCN [extracellular space] | several | - | - | -
rxn08358_c0: Dimethyl sulfoxide transport via diffusion (extracellular to periplasm) | DMSO [cytosol] <=> DMSO [extracellular space] | several | - | - | -
rxn08359_c0: Dimethyl sulfide transport via diffusion (extracellular to periplasm) | Methyl sulfide [cytosol] <=> Methyl sulfide [extracellular space] | several | - | - | -
rxn08428_c0: ethanol transport via diffusion (extracellular to periplasm) | Ethanol [cytosol] <=> Ethanol [extracellular space] | several | - | - | -
rxn08635_c0: Glyceraldehyde transport via diffusion (extracellular to periplasm) | D-Glyceraldehyde [cytosol] <=> D-Glyceraldehyde [extracellular space] | several | - | - | -
rxn08685_c0: hydrogen peroxide transport via diffusion (external) | H2O2 [cytosol] <=> H2O2 [extracellular space] | several | - | - | -
rxn08689_c0: h2s transport (periplasm) | H+ [cytosol] + H2S [cytosol] <=> H+ [extracellular space] + H2S [extracellular space] | several | - | - | -
rxn08691_c0: hydrogen transport via diffusion (extracellular to periplasm) | H2 [cytosol] <=> H2 [extracellular space] | several | - | - | -
rxn08751_c0: Indole transport via diffusion (extracellular to periplasm) | indol [cytosol] <=> indol [extracellular space] | several | - | - | -
rxn08956_c0: molybdate transport via diffusion (extracellular to periplasm) | Molybdate [cytosol] <=> Molybdate [extracellular space] | several | - | - | -
rxn08966_c0: nitrious oxide transport via diffusion (extracellular to periplasm) | Nitrous oxide [cytosol] <=> Nitrous oxide [extracellular space] | several | - | - | -
rxn09008_c0: nitric oxide transport via diffusion (extracellular to periplasm) | NO [cytosol] <=> NO [extracellular space] | several | - | - | -
rxn09169_c0: propanal transport via diffusion (extracellular to periplasm) | Propanal [cytosol] <=> Propanal [extracellular space] | several | - | - | -
rxn09317_c0: Trimethylamine N-oxide transport via diffusion (extracellular to periplasm) | (CH3)3NO [cytosol] <=> (CH3)3NO [extracellular space] | several | - | - | -
rxn10470_c0: Methanethiol Transport | MTTL [extracellular space] <=> MTTL [cytosol] | several | - | - | -
rxn10471_c0: Methane Transport | Methane [extracellular space] <=> Methane [cytosol] | several | - | - | -
rxn10480_c0: CO transporter via diffusion | H+ [extracellular space] + CO [cytosol] <=> H+ [cytosol] + CO [extracellular space] | several | - | - | -
rxn10570_c0: Methanol diffusion | Methanol [extracellular space] <=> Methanol [cytosol] | several | - | - | -
rxn00430_c0: methanol:NAD+ oxidoreductase | NAD + Methanol <=> H+ + NADH + Formaldehyde | cytosol | 1.1.1.244 | - | -
rxn08461_c0: formaldehyde transport via diffusion (extracellular to periplasm) | Formaldehyde [cytosol] <=> Formaldehyde [extracellular space] | several | - | - | -
rxn10577_c0: Nitrogen exchange, diffusion | N2 [extracellular space] <=> N2 [cytosol] | several | - | - | -
rxn31154_c0: Ex16 | hn [extracellular space] <=> hn [cytosol] | several | - | - | -
rxn90022_c0: Acetone diffusion | Acetone [cytosol] <=> Acetone [extracellular space] | several | - | - | -
rxn90023_c0 | 1,3-Propanediol [cytosol] <=> 1,3-Propanediol [extracellular space] | several | - | - | -
rxn90147_c0: skatole diffusion | Skatole [extracellular space] <=> Skatole [cytosol] | several | - | - | -
rxn00077_c0: ATP:NAD+ 2'-phosphotransferase | ATP + NAD => H+ + ADP + NADP | cytosol | 2.7.1.23 | - | -
rxn00102_c0: carbonate hydro-lyase (carbon-dioxide-forming) | H+ + H2CO3 <=> CO2 + H2O | cytosol | 4.2.1.1 | - | -
rxn00299_c0: GTP 7,8-8,9-dihydrolase | H2O + GTP => 2 H+ + Formate + 7,8-Dihydroneopterin 3'-triphosphate | cytosol | 3.5.4.16 | - | -
rxn03167_c0: 2-Amino-4-hydroxy-6-(erythro-1,2,3-trihydroxypropyl) dihydropteridine triphosphate phosphohydrolase (alkaline optimum) | 3 H2O + 7,8-Dihydroneopterin 3'-triphosphate => 2 H+ + 3 Phosphate + Dihydroneopterin | cytosol | 3.1.3.2, 3.1.3.1 | - | -
rxn02504_c0: 2-amino-4-hydroxy-6-(D-erythro-1,2,3-trihydroxypropyl)-7,8-dihydropteridine glycolaldehyde-lyase | Dihydroneopterin => Glycolaldehyde + 6-hydroxymethyl dihydropterin | cytosol | 4.1.2.25 | - | -
rxn00726_c0: chorismate pyruvate-lyase (amino-accepting; anthranilate-forming) | NH3 + Chorismate => Pyruvate + H+ + H2O + Anthranilate | cytosol | 4.1.3.27 | - | -
rxn00770_c0: ATP:D-ribose-5-phosphate diphosphotransferase | ATP + ribose-5-phosphate => H+ + AMP + PRPP | cytosol | 2.7.6.1 | - | -
rxn00915_c0: GMP:diphosphate 5-phospho-alpha-D-ribosyltransferase | PRPP + Guanine => H+ + PPi + GMP | cytosol | 2.4.2.8 | - | -
rxn00836_c0: IMP:diphosphate phospho-D-ribosyltransferase | PRPP + HYXN => H+ + PPi + IMP | cytosol | 2.4.2.8 | - | -
rxn00777_c0: D-ribose-5-phosphate aldose-ketose-isomerase | ribose-5-phosphate <=> D-Ribulose5-phosphate | cytosol | 5.3.1.6 | - | -
rxn01256_c0: Chorismate pyruvatemutase | Chorismate => Prephenate | cytosol | 5.4.99.5 | - | -
rxn01000_c0: prephenate hydro-lyase (decarboxylating; phenylpyruvate-forming) | H+ + Prephenate => CO2 + H2O + Phenylpyruvate | cytosol | 4.2.1.51 | - | -
rxn01268_c0: Prephenate:NAD+ oxidoreductase(decarboxylating) | NAD + Prephenate => CO2 + NADH + p-hydroxyphenylpyruvate | cytosol | 1.3.1.12 | - | -
rxn01258_c0: Chorismate hydroxymutase | Chorismate <=> Isochorismate | cytosol | 5.4.4.2 | - | -
rxn10626_c0: 2-succinyl-6-hydroxy-2,4-cyclohexadiene-1-carboxylate synthase | 4-Oxobutanoate + Isochorismate => Pyruvate + SHCHC | cytosol | - | - | -
rxn02832_c0: (1R,6R)-6-hydroxy-2-succinylcyclohexa-2,4-diene-1-carboxylate hydrolyase (2-succinylbenzoate-forming) | SHCHC => H2O + Succinylbenzoate | cytosol | 4.2.1.113 | - | -
rxn02831_c0: O-Succinylbenzoate:CoA ligase (AMP-forming) | ATP + CoA + Succinylbenzoate => H+ + AMP + PPi + Succinylbenzoyl-CoA | cytosol | 6.2.1.26 | - | -
rxn02898_c0: O-Succinylbenzoyl-CoA 1,4-dihydroxy-2-naphthoate-lyase | Succinylbenzoyl-CoA => CoA + 1-4-Dihydroxy-2-naphthoate | cytosol | 4.1.3.36 | - | -
rxn08333_c0: 1,4-dihydroxy-2-naphthoate octaprenyltransferase | 1-4-Dihydroxy-2-naphthoate + Farnesylfarnesylgeraniol => CO2 + PPi + 2-Demethylmenaquinol 8 | cytosol | 2.5.1.74 | - | -
rxn02000_c0: dTDP-4-dehydro-6-deoxy-D-glucose 3,5-epimerase | dTDP-4-oxo-6-deoxy-D-glucose <=> dTDP-4-oxo-L-rhamnose | cytosol | 5.1.3.13 | - | -
rxn02003_c0: dTDP-6-deoxy-L-mannose:NADP+ 4-oxidoreductase | NADP + dTDP-rhamnose <=> H+ + NADPH + dTDP-4-oxo-L-rhamnose | cytosol | 1.1.1.133 | - | -
rxn02175_c0: ATP:pantetheine-4'-phosphate adenylyltransferase | ATP + Phosphopantetheine <=> PPi + Dephospho-CoA | cytosol | 2.7.7.3 | - | -
rxn00100_c0: ATP:dephospho-CoA 3'-phosphotransferase | ATP + Dephospho-CoA => H+ + ADP + CoA | cytosol | 2.7.1.24 | - | -
rxn02288_c0: Uroporphyrinogen-III carboxy-lyase | 4 H+ + UroporphyrinogenIII => 4 CO2 + CoproporphyrinogenIII | cytosol | 4.1.1.37 | - | -
rxn02373_c0: L-glutamate-5-semialdehyde:NADP+ 5-oxidoreductase (phosphorylating) | H+ + NADPH + L-Glutamyl 5-phosphate => Phosphate + NADP + L-Glutamate5-semialdehyde | cytosol | 1.2.1.41 | - | -
rxn02374_c0: L-glutamate 5-semialdehyde dehydratase (spontaneous) | L-Glutamate5-semialdehyde => H+ + H2O + 1-Pyrroline-5-carboxylate | cytosol | - | - | -
rxn02404_c0: 3-Deoxy-D-manno-octulosonate-8-phosphate 8-phosphohydrolase | H2O + 3-Deoxy-D-manno-octulosonate8-phosphate => Phosphate + KDO | cytosol | 3.1.3.45 | - | -
rxn02405_c0: CTP:3-deoxy-D-manno-octulosonate cytidylyltransferase | CTP + KDO => H+ + PPi + CMP-KDO | cytosol | 2.7.7.38 | - | -
rxn08954_c0: 3-deoxy-D-manno-octulosonic acid transferase III (LPS core biosynthesis) | CMP-KDO + phospho-heptosyl-phospho-heptosyl-heptosyl-kdo2-lipidA => H+ + CMP + kdo-phospho-heptosyl-phospho-heptosyl-heptosyl-kdo2-lipidA | cytosol | - | - | -
rxn09225_c0: rhamnosyltransferase I (LPS core biosynthesis) | 4 H+ + dTDP-rhamnose + kdo-phospho-heptosyl-phospho-heptosyl-heptosyl-kdo2-lipidA => dTDP + inner core oligosaccharide lipid A | cytosol | - | - | -
rxn01512_c0: ATP:dTDP phosphotransferase | ATP + dTDP <=> ADP + TTP | cytosol | 2.7.4.6 | - | -
rxn01513_c0: ATP:dTMP phosphotransferase | H+ + ATP + dTMP <=> ADP + dTDP | cytosol | 2.7.4.13, 2.7.4.12 | - | -
rxn08618_c0: glucosyltransferase I (LPS core synthesis) | UDP-glucose + inner core oligosaccharide lipid A => 4 H+ + UDP + glucosyl-inner core oligosaccharide lipid A | cytosol | - | - | -
rxn08583_c0: galactosyltransferase I (LPS core synthesis) | UDP-glucose + glucosyl-inner core oligosaccharide lipid A <=> UDP + galactosyl-glucosyl-inner core oligosaccharide lipid A | cytosol | - | - | -
rxn08619_c0: glucosyltransferase II (LPS core synthesis) | UDP-glucose + galactosyl-glucosyl-inner core oligosaccharide lipid A <=> UDP + glucosyl-galactosyl-glucosyl-inner core oligosaccharide lipid A | cytosol | - | - | -
rxn08620_c0: glucosyltransferase III (LPS core synthesis) | UDP-glucose + glucosyl-galactosyl-glucosyl-inner core oligosaccharide lipid A <=> UDP + glucosyl-glucosyl-galactosyl-glucosyl-inner core oligosaccharide lipid A | cytosol | - | - | -
rxn08713_c0: heptosyltransferase IV (LPS core synthesis) | ADP-L-glycero-D-manno-heptose + glucosyl-glucosyl-galactosyl-glucosyl-inner core oligosaccharide lipid A <=> ADP + core oligosaccharide lipid A | cytosol | - | - | -
rxn02508_c0: N-(5-Phospho-beta-D-ribosyl)anthranilate ketol-isomerase | N-5-phosphoribosyl-anthranilate <=> 1-(2-carboxyphenylamino)-1-deoxyribulose 5-phosphate | cytosol | 5.3.1.24 | - | -
rxn02774_c0: S-Adenosyl-L-methionine:uroporphyrin-III C-methyltransferase | NAD + Precorrin 2 => 2 H+ + NADH + Sirohydrochlorin | cytosol | 1.3.1.76 | - | -